Path2Models BMID000000141443: Phenylalanine, tyrosine and tryptophan biosynthesis
Organism: Neisseria meningitidis serogroup C / serotype 2a (strain ATCC 700532 / FAM18)
32 reactions and 36 genes.
The model assigns no subsystems; reactions are grouped by the KEGG pathway of their KEGG reaction, so a group may be only a fragment of its pathway. Arrows are two-way because the pipeline did not curate directions.

1. L-serine hydro-lyase [adding 1-C-(indol-3-yl)glycerol 3-phosphate; L-tryptophan and glyceraldehyde-3-phosphate-forming], EC 4.2.1.20
   H2O + D-glyceraldehyde 3-phosphate + L-tryptophan zwitterion <-> L-serine + (1S,2R)-1-C-(indol-3-yl)glycerol 3-phosphate(2-)  (intracellular)
   Genes: NMC0628 or NMC0650 or MetaCyc_GJDX_614_MONOMER or MetaCyc_GJDX_636_MONOMER
   KEGG R02722

2. (1S,2R)-1-C-(indol-3-yl)glycerol 3-phosphate D-glyceraldehyde-3-phosphate-lyase, EC 4.1.2.8, 4.2.1.20
   indole + D-glyceraldehyde 3-phosphate <-> (1S,2R)-1-C-(indol-3-yl)glycerol 3-phosphate(2-)  (intracellular)
   Genes: NMC0628 or MetaCyc_GJDX_614_MONOMER or MetaCyc_GJDX_636_MONOMER
   KEGG R02340

3. 1-(2-Carboxyphenylamino)-1-deoxy-D-ribulose-5-phosphate carboxy-lyase(cyclizing), EC 4.1.1.48
   H(+) + 1-(2-carboxylatophenylamino)-1-deoxy-D-ribulose 5-phosphate(3-) <-> CO(2) + H2O + (1S,2R)-1-C-(indol-3-yl)glycerol 3-phosphate(2-)  (intracellular)
   Genes: NMC0270 or MetaCyc_GJDX_271_MONOMER
   KEGG R03508

4. prephenate hydro-lyase (decarboxylating; phenylpyruvate-forming), EC 1.3.1.12, 4.2.1.51, 4.2.1.91
   H(+) + prephenate <-> CO(2) + H2O + keto-phenylpyruvate  (intracellular)
   Genes: NMC1705 or MetaCyc_GJDX_1610_MONOMER
   KEGG R01373

5. L-arogenate hydro-lyase (decarboxylating; L-phenylalanine-forming), EC 4.2.1.51, 4.2.1.91
   H(+) + L-arogenate(1-) <-> CO(2) + H2O + L-phenylalanine  (intracellular)
   Genes: NMC1705
   KEGG R00691

6. Prephenate:NAD+ oxidoreductase(decarboxylating), EC 1.3.1.12, 1.3.1.43, 1.3.1.52
   prephenate + NAD(+) <-> NADH(2-) + CO(2) + 3-(4-hydroxyphenyl)pyruvate  (intracellular)
   Genes: NMC1721
   KEGG R01728

7. L-tyrosine:2-oxoglutarate aminotransferase, EC 2.6.1.1, 2.6.1.5, 2.6.1.57, 2.6.1.9
   2-oxoglutarate + L-tyrosine zwitterion <-> 3-(4-hydroxyphenyl)pyruvate + L-glutamate  (intracellular)
   Genes: NMC0479 or NMC1502 or NMC1596
   KEGG R00734

8. Prephenate:NADP+ oxidoreductase(decarboxylating), EC 1.3.1.13, 1.3.1.43
   CO(2) + 3-(4-hydroxyphenyl)pyruvate + NADPH <-> NADP(+) + prephenate  (intracellular)
   Genes: NMC1721
   KEGG R01730

9. Shikimate:NADP+ 3-oxidoreductase, EC 1.1.1.25, 1.1.1.282
   H(+) + NADPH + 3-Dehydroshikimate <-> NADP(+) + shikimate  (intracellular)
   Genes: NMC1810 or MetaCyc_GJDX_1709_MONOMER
   KEGG R02413

10. ATP:shikimate 3-phosphotransferase, EC 2.7.1.71
   H(+) + 3-phosphoshikimate + ADP <-> ATP + shikimate  (intracellular)
   Genes: NMC0407 or MetaCyc_GJDX_405_MONOMER
   KEGG R02412

11. Shikimate:pyrroloquinoline-quinone 3-oxidoreductase, EC 1.1.5.8, 1.1.99.25
   3-Dehydroshikimate + pyrroloquinoline quinol(3-) <-> pyrroloquinoline quinone + shikimate  (intracellular)
   Genes: NMC1810
   KEGG R02415

12. shikimate:NAD+ 3-oxidoreductase, EC 1.1.1.-, 1.1.1.25, 1.1.1.282
   H(+) + NADH(2-) + 3-Dehydroshikimate <-> shikimate + NAD(+)  (intracellular)
   Genes: NMC1810
   KEGG R06847

13. L-phenylalanine:NAD+ oxidoreductase (deaminating), EC 1.4.1.20, 1.4.1.9
   H2O + NAD(+) + L-phenylalanine <-> H(+) + NADH(2-) + NH4(+) + keto-phenylpyruvate  (intracellular)
   Genes: NMC0479 or NMC1502 or NMC1596
   KEGG R00688

14. chorismate pyruvate-lyase (amino-accepting; anthranilate-forming), EC 4.1.3.27
   H(+) + anthranilate + H2O + pyruvate <-> NH4(+) + chorismate(2-)  (intracellular)
   Genes: NMC0947 or NMC1013
   KEGG R00985

15. 5-O-(1-Carboxyvinyl)-3-phosphoshikimate phosphate-lyase (chorismate-forming), EC 4.2.3.5
   chorismate(2-) + phosphate <-> 5-O-(1-carboxylatovinyl)-3-phosphonatoshikimate  (intracellular)
   Genes: NMC1598 or MetaCyc_GJDX_1514_MONOMER
   KEGG R01714

16. Phosphoenolpyruvate:3-phosphoshikimate 5-O-(1-carboxyvinyl)-transferase, EC 2.5.1.19
   3-phosphoshikimate + phosphoenolpyruvate <-> 5-O-(1-carboxylatovinyl)-3-phosphonatoshikimate + phosphate  (intracellular)
   Genes: NMC1366 or MetaCyc_GJDX_1291_MONOMER
   KEGG R03460

17. Chorismate pyruvate-lyase (amino-accepting), EC 4.1.3.27
   H(+) + anthranilate + pyruvate + L-glutamate <-> chorismate(2-) + L-glutamine zwitterion  (intracellular)
   Genes: NMC0947 or NMC1013 or MetaCyc_GJDX_923_MONOMER or MetaCyc_GJDX_981_MONOMER
   KEGG R00986

18. Chorismate pyruvatemutase, EC 5.4.99.5
   chorismate(2-) <-> prephenate  (intracellular)
   Genes: NMC1705 or MetaCyc_GJDX_1610_MONOMER
   KEGG R01715

19. L-arogenate:2-oxoglutarate aminotransferase, EC 2.6.1.57, 2.6.1.78
   oxaloacetate + L-arogenate(1-) <-> L-aspartate(1-) + prephenate  (intracellular)
   Genes: NMC1596
   KEGG R01731

20. L-arogenate:2-oxoglutarate aminotransferase, EC 2.6.1.79
   2-oxoglutarate + L-arogenate(1-) <-> prephenate + L-glutamate  (intracellular)
   Genes: NMC1596
   KEGG R07276

21. L-Phenylalanine:2-oxoglutarate aminotransferase, EC 2.6.1.1, 2.6.1.24, 2.6.1.42, 2.6.1.5, 2.6.1.57, 2.6.1.58, 2.6.1.60, 2.6.1.7, 2.6.1.9
   2-oxoglutarate + L-phenylalanine <-> keto-phenylpyruvate + L-glutamate  (intracellular)
   Genes: NMC1596 or NMC1502 or NMC0479 or MetaCyc_GJDX_470_MONOMER or MetaCyc_GJDX_1512_MONOMER
   KEGG R00694

22. L-Phenylalanine:oxygen oxidoreductase (deaminating), EC 1.4.3.2
   H2O + dioxygen + L-phenylalanine <-> NH4(+) + keto-phenylpyruvate + hydrogen peroxide  (intracellular)
   Genes: NMC0479 or NMC1502 or NMC1596
   KEGG R00689

23. L-Tyrosine:oxygen oxidoreductase (deaminating), EC 1.4.3.2
   H(+) + H2O + dioxygen + L-tyrosine zwitterion <-> H(+) + NH4(+) + 3-(4-hydroxyphenyl)pyruvate + hydrogen peroxide  (intracellular)
   Genes: NMC0479 or NMC1502 or NMC1596
   KEGG R00729

24. L-tyrosine:pyruvate aminotransferase, EC 2.6.1.58
   pyruvate + L-tyrosine zwitterion <-> 3-(4-hydroxyphenyl)pyruvate + L-alanine zwitterion  (intracellular)
   Genes: NMC0479 or NMC1502 or NMC1596
   KEGG R09254

25. L-phenylalanine:pyruvate aminotransferase, EC 2.6.1.58
   pyruvate + L-phenylalanine <-> keto-phenylpyruvate + L-alanine zwitterion  (intracellular)
   Genes: NMC0479 or NMC1502 or NMC1596
   KEGG R00692

26. L-serine hydro-lyase (adding indole; L-tryptophan-forming), EC 4.2.1.122, 4.2.1.20
   H2O + L-tryptophan zwitterion <-> indole + L-serine  (intracellular)
   Genes: NMC0650 or NMC0628 or MetaCyc_GJDX_614_MONOMER or MetaCyc_GJDX_636_MONOMER
   KEGG R00674

27. Phosphoenolpyruvate:D-erythrose-4-phosphate C-(1-carboxyvinyl)transferase (phosphate hydrolysing, 2-carboxy-2-oxoethyl-forming), EC 2.5.1.54, 4.1.2.15
   H2O + D-erythrose 4-phosphate(2-) + phosphoenolpyruvate <-> 7-phospho-2-dehydro-3-deoxy-D-arabino-heptonate + phosphate  (intracellular)
   Genes: NMC1874 or MetaCyc_GJDX_1769_MONOMER
   KEGG R01826

28. 2-Dehydro-3-deoxy-D-arabino-heptonate 7-phosphate phosphate-lyase (cyclyzing), EC 4.2.3.4, 4.6.1.3
   (-)-3-dehydroquinate + phosphate <-> 7-phospho-2-dehydro-3-deoxy-D-arabino-heptonate  (intracellular)
   Genes: NMC0406 or MetaCyc_GJDX_404_MONOMER
   KEGG R03083

29. N-(5-Phospho-D-ribosyl)anthranilate:pyrophosphate phosphoribosyl-transferase, EC 2.4.2.18
   anthranilate + 5-phosphoribosyl diphosphate <-> diphosphate(3-) + N-(5-phosphonato-beta-D-ribosyl)anthranilate  (intracellular)
   Genes: NMC0948 or MetaCyc_GJDX_924_MONOMER
   KEGG R01073

30. N-(5-Phospho-beta-D-ribosyl)anthranilate ketol-isomerase, EC 5.3.1.24
   N-(5-phosphonato-beta-D-ribosyl)anthranilate <-> 1-(2-carboxylatophenylamino)-1-deoxy-D-ribulose 5-phosphate(3-)  (intracellular)
   Genes: NMC0639 or MetaCyc_GJDX_625_MONOMER
   KEGG R03509

31. 3-Dehydroquinate hydro-lyase, EC 4.2.1.10
   H2O + 3-Dehydroshikimate <-> (-)-3-dehydroquinate  (intracellular)
   Genes: NMC1383 or MetaCyc_GJDX_1306_MONOMER
   KEGG R03084

32. 3-dehydroshikimate hydro-lyase, EC 4.2.1.118
   3-Dehydroshikimate <-> H2O + 3,4-dihydroxybenzoate  (intracellular)
   KEGG R01627